Model Exported from COBRA Toolbox (hongzhonglu/yeast_GEM_multi_omics_analysis): Transport [c, ce]
Organism: Saccharomyces cerevisiae S288C
30 reactions and 5 genes.

reaction | equation | compartment | EC | gene rule | PMID
(1->3)-beta-D-glucan transport | (1->3)-beta-D-glucan (s_0001) ⇌ (1->3)-beta-D-glucan (s_0002) | cytoplasm | - | - | -
choline transport | choline (s_0511) ⇌ choline (s_0512) | cytoplasm | - | HNM1 or PNS1 | -
ATP transport, cytoplasm-cell envelope | ATP (s_0434) ⇌ ATP (s_2856) | cytoplasm | - | - | -
ADP transport, cytoplasm-cell envelope | ADP (s_0394) ⇌ ADP (s_3324) | cytoplasm | - | - | -
H+ transport, cytoplasm-cell envelope | H+ (s_0794) ⇌ H+ (s_0793) | cytoplasm | - | - | -
phosphate transport, cytoplasm-cell envelope | phosphate (s_1322) ⇌ phosphate (s_3536) | cytoplasm | - | PHO87 or PHO90 or PHO84 | -
palmitate transport, cell envelope-cytoplasm | palmitate (s_3463) ⇌ palmitate (s_1286) | cytoplasm | - | - | -
palmitoleate transport, cell envelope-cytoplasm | palmitoleate (s_3451) ⇌ palmitoleate (s_1293) | cytoplasm | - | - | -
stearate transport, cell envelope-cytoplasm | stearate (s_3464) ⇌ stearate (s_1449) | cytoplasm | - | - | -
oleate transport, cell envelope-cytoplasm | oleate (s_3459) ⇌ oleate (s_1260) | cytoplasm | - | - | -
icosanoyl-CoA transport, cell envelope-cytoplasm | icosanoyl-CoA (s_2861) ⇌ icosanoyl-CoA (s_2878) | cytoplasm | - | - | -
docosanoyl-CoA transport, cell envelope-cytoplasm | docosanoyl-CoA (s_2863) ⇌ docosanoyl-CoA (s_2880) | cytoplasm | - | - | -
tetracosanoyl-CoA transport, cell envelope-cytoplasm | tetracosanoyl-CoA (s_2865) ⇌ tetracosanoyl-CoA (s_1479) | cytoplasm | - | - | -
hexacosanoyl-CoA transport, cell envelope-cytoplasm | hexacosanoyl-CoA (s_2867) ⇌ hexacosanoyl-CoA (s_0816) | cytoplasm | - | - | -
1-phosphatidyl-1D-myo-inositol 4,5-bisphosphate (1-16:0, 2-16:1) transport, cell envelope-cytoplasm | 1-phosphatidyl-1D-myo-inositol 4,5-bisphosphate (1-16:0, 2-16:1) (s_3408) ⇌ 1-phosphatidyl-1D-myo-inositol 4,5-bisphosphate (1-16:0, 2-16:1) (s_3496) | cytoplasm | - | - | -
1-phosphatidyl-1D-myo-inositol 4,5-bisphosphate (1-16:1, 2-16:1) transport, cell envelope-cytoplasm | 1-phosphatidyl-1D-myo-inositol 4,5-bisphosphate (1-16:1, 2-16:1) (s_3409) ⇌ 1-phosphatidyl-1D-myo-inositol 4,5-bisphosphate (1-16:1, 2-16:1) (s_3499) | cytoplasm | - | - | -
1-phosphatidyl-1D-myo-inositol 4,5-bisphosphate (1-18:0, 2-16:1) transport, cell envelope-cytoplasm | 1-phosphatidyl-1D-myo-inositol 4,5-bisphosphate (1-18:0, 2-16:1) (s_3410) ⇌ 1-phosphatidyl-1D-myo-inositol 4,5-bisphosphate (1-18:0, 2-16:1) (s_3501) | cytoplasm | - | - | -
1-phosphatidyl-1D-myo-inositol 4,5-bisphosphate (1-18:1, 2-16:1) transport, cell envelope-cytoplasm | 1-phosphatidyl-1D-myo-inositol 4,5-bisphosphate (1-18:1, 2-16:1) (s_3411) ⇌ 1-phosphatidyl-1D-myo-inositol 4,5-bisphosphate (1-18:1, 2-16:1) (s_3503) | cytoplasm | - | - | -
1-phosphatidyl-1D-myo-inositol 4,5-bisphosphate (1-16:0, 2-18:1) transport, cell envelope-cytoplasm | 1-phosphatidyl-1D-myo-inositol 4,5-bisphosphate (1-16:0, 2-18:1) (s_3412) ⇌ 1-phosphatidyl-1D-myo-inositol 4,5-bisphosphate (1-16:0, 2-18:1) (s_3505) | cytoplasm | - | - | -
1-phosphatidyl-1D-myo-inositol 4,5-bisphosphate (1-16:1, 2-18:1) transport, cell envelope-cytoplasm | 1-phosphatidyl-1D-myo-inositol 4,5-bisphosphate (1-16:1, 2-18:1) (s_3413) ⇌ 1-phosphatidyl-1D-myo-inositol 4,5-bisphosphate (1-16:1, 2-18:1) (s_3507) | cytoplasm | - | - | -
1-phosphatidyl-1D-myo-inositol 4,5-bisphosphate (1-18:0, 2-18:1) transport, cell envelope-cytoplasm | 1-phosphatidyl-1D-myo-inositol 4,5-bisphosphate (1-18:0, 2-18:1) (s_3414) ⇌ 1-phosphatidyl-1D-myo-inositol 4,5-bisphosphate (1-18:0, 2-18:1) (s_3509) | cytoplasm | - | - | -
1-phosphatidyl-1D-myo-inositol 4,5-bisphosphate (1-18:1, 2-18:1) transport, cell envelope-cytoplasm | 1-phosphatidyl-1D-myo-inositol 4,5-bisphosphate (1-18:1, 2-18:1) (s_3415) ⇌ 1-phosphatidyl-1D-myo-inositol 4,5-bisphosphate (1-18:1, 2-18:1) (s_3511) | cytoplasm | - | - | -
1-phosphatidyl-1D-myo-inositol 4-phosphate (1-16:0, 2-16:1) transport, cell envelope-cytoplasm | 1-phosphatidyl-1D-myo-inositol 4-phosphate (1-16:0, 2-16:1) (s_3325) ⇌ 1-phosphatidyl-1D-myo-inositol 4-phosphate (1-16:0, 2-16:1) (s_3576) | cytoplasm | - | - | -
1-phosphatidyl-1D-myo-inositol 4-phosphate (1-16:1, 2-16:1) transport, cell envelope-cytoplasm | 1-phosphatidyl-1D-myo-inositol 4-phosphate (1-16:1, 2-16:1) (s_3327) ⇌ 1-phosphatidyl-1D-myo-inositol 4-phosphate (1-16:1, 2-16:1) (s_3577) | cytoplasm | - | - | -
1-phosphatidyl-1D-myo-inositol 4-phosphate (1-18:0, 2-16:1) transport, cell envelope-cytoplasm | 1-phosphatidyl-1D-myo-inositol 4-phosphate (1-18:0, 2-16:1) (s_3329) ⇌ 1-phosphatidyl-1D-myo-inositol 4-phosphate (1-18:0, 2-16:1) (s_3578) | cytoplasm | - | - | -
1-phosphatidyl-1D-myo-inositol 4-phosphate (1-18:1, 2-16:1) transport, cell envelope-cytoplasm | 1-phosphatidyl-1D-myo-inositol 4-phosphate (1-18:1, 2-16:1) (s_3331) ⇌ 1-phosphatidyl-1D-myo-inositol 4-phosphate (1-18:1, 2-16:1) (s_3579) | cytoplasm | - | - | -
1-phosphatidyl-1D-myo-inositol 4-phosphate (1-16:0, 2-18:1) transport, cell envelope-cytoplasm | 1-phosphatidyl-1D-myo-inositol 4-phosphate (1-16:0, 2-18:1) (s_3333) ⇌ 1-phosphatidyl-1D-myo-inositol 4-phosphate (1-16:0, 2-18:1) (s_3580) | cytoplasm | - | - | -
1-phosphatidyl-1D-myo-inositol 4-phosphate (1-16:1, 2-18:1) transport, cell envelope-cytoplasm | 1-phosphatidyl-1D-myo-inositol 4-phosphate (1-16:1, 2-18:1) (s_3335) ⇌ 1-phosphatidyl-1D-myo-inositol 4-phosphate (1-16:1, 2-18:1) (s_3581) | cytoplasm | - | - | -
1-phosphatidyl-1D-myo-inositol 4-phosphate (1-18:0, 2-18:1) transport, cell envelope-cytoplasm | 1-phosphatidyl-1D-myo-inositol 4-phosphate (1-18:0, 2-18:1) (s_3337) ⇌ 1-phosphatidyl-1D-myo-inositol 4-phosphate (1-18:0, 2-18:1) (s_3582) | cytoplasm | - | - | -
1-phosphatidyl-1D-myo-inositol 4-phosphate (1-18:1, 2-18:1) transport, cell envelope-cytoplasm | 1-phosphatidyl-1D-myo-inositol 4-phosphate (1-18:1, 2-18:1) (s_3339) ⇌ 1-phosphatidyl-1D-myo-inositol 4-phosphate (1-18:1, 2-18:1) (s_3583) | cytoplasm | - | - | -